A KEGG organism pathway
Organism: Staphylococcus aureus subsp. aureus ST228/10388 (MRSA) (Prokaryotes > Bacteria > Bacilli > Staphylococcus) (part 6 of 6)
Projected from a reference pathway through KEGG orthologs, so not all of it need apply to this organism.

Further reactions:
4-Aminobutyraldehyde <=> 4-Aminobutanoate. 4-Aminobutyraldehyde + NAD+ + H2O <=> 4-Aminobutanoate + NADH + H+ (R02549, EC 1.2.1.3). Catalysed by aldehyde dehydrogenase (NAD+): SAI1T1_2001200, aldA.
3,4-Dihydroxymandelaldehyde <=> 3,4-Dihydroxyphenylethyleneglycol. 3,4-Dihydroxyphenylethyleneglycol + NAD+ <=> 3,4-Dihydroxymandelaldehyde + NADH + H+ (R04880, EC 1.1.1.1). Catalysed by acetaldehyde dehydrogenase / alcohol dehydrogenase: adhE; alcohol dehydrogenase, propanol-preferring: SAI1T1_2004670.
L-Glutamate 5-semialdehyde <=> L-Glutamate. L-Glutamate 5-semialdehyde + NAD+ + H2O <=> L-Glutamate + NADH + H+ (R00245, EC 1.2.1.88). Catalysed by 1-pyrroline-5-carboxylate dehydrogenase: rocA.
3'-Phosphoadenylyl sulfate <=> Adenylyl sulfate. 3'-Phosphoadenylyl sulfate + H2O <=> Adenylyl sulfate + Orthophosphate (R00508, EC 3.1.3.7). Catalysed by bifunctional oligoribonuclease and PAP phosphatase NrnA: SAI1T1_2012430.
Galactitol <=> Galactitol 1-phosphate. Galactitol + Protein N(pi)-phospho-L-histidine <=> Galactitol 1-phosphate + Protein histidine (R05570, EC 2.7.1.200). Catalysed by galactitol PTS system EIIA component: SAI1T1_2001880; galactitol PTS system EIIC component: gatC (SAI1T1_2001890).
Lactose <=> Lactose 6'-phosphate. Protein N(pi)-phospho-L-histidine + Lactose <=> Protein histidine + Lactose 6'-phosphate (R04393, EC 2.7.1.207). Catalysed by lactose PTS system EIICB component: lacE (SAI1T1_2016310).
Lactose 6'-phosphate <=> D-Galactose 6-phosphate. Lactose 6'-phosphate + H2O <=> beta-D-Glucose + D-Galactose 6-phosphate (R03256, EC 3.2.1.85). Catalysed by 6-phospho-beta-galactosidase: lacG (SAI1T1_2016300).
D-Galactose 6-phosphate <=> D-Tagatose 6-phosphate (R03240, EC 5.3.1.26). Catalysed by galactose-6-phosphate isomerase: lacB (SAI1T1_2016340).
Raffinose <=> Melibiose. Raffinose + H2O <=> Melibiose + D-Fructose (R02410, EC 3.2.1.26). Catalysed by beta-fructofuranosidase: scrB.
Stachyose <=> D-Gal alpha 1->6D-Gal alpha 1->6D-Glucose. Stachyose + H2O <=> D-Gal alpha 1->6D-Gal alpha 1->6D-Glucose + D-Fructose (R03635, EC 3.2.1.26). Catalysed by beta-fructofuranosidase: scrB.
sn-Glycerol 3-phosphate <=> Glycerone phosphate. sn-Glycerol 3-phosphate + NAD+ <=> Glycerone phosphate + NADH + H+ (R00842, EC 1.1.1.94). Catalysed by glycerol-3-phosphate dehydrogenase (NAD(P)+): gpsA (SAI1T1_2010650).
sn-Glycerol 3-phosphate <=> Glycerone phosphate. sn-Glycerol 3-phosphate + NADP+ <=> Glycerone phosphate + NADPH + H+ (R00844, EC 1.1.1.94). Catalysed by glycerol-3-phosphate dehydrogenase (NAD(P)+): gpsA.
sn-Glycerol 3-phosphate <=> Glycerol. ATP + Glycerol <=> ADP + sn-Glycerol 3-phosphate (R00847, EC 2.7.1.30). Catalysed by glycerol kinase: glpK (SAI1T1_2009350).
sn-Glycerol 3-phosphate <=> Glycerone phosphate. sn-Glycerol 3-phosphate + FAD <=> Glycerone phosphate + FADH2 (R00848, EC 1.1.5.3). Catalysed by glycerol-3-phosphate dehydrogenase: glpD (SAI1T1_2009360).
sn-Glycerol 3-phosphate <=> 1-Acyl-sn-glycerol 3-phosphate. Acyl phosphate + sn-Glycerol 3-phosphate <=> 1-Acyl-sn-glycerol 3-phosphate + Orthophosphate (R12241, EC 2.3.1.275). Catalysed by acyl phosphate:glycerol-3-phosphate acyltransferase: plsY (SAI1T1_2009710).
1,2-Diacyl-sn-glycerol <=> Phosphatidate. ATP + 1,2-Diacyl-sn-glycerol <=> ADP + Phosphatidate (R02240, EC 2.7.1.107). Catalysed by diacylglycerol kinase (ATP): SAI1T1_2014390.
1,2-Diacyl-sn-glycerol <=> 3-D-Glucosyl-1,2-diacylglycerol. UDP-glucose + 1,2-Diacyl-sn-glycerol <=> UDP + 3-D-Glucosyl-1,2-diacylglycerol (R02689, EC 2.4.1.315). Catalysed by processive 1,2-diacylglycerol beta-glucosyltransferase: ugtP (SAI1T1_2007190).
3-D-Glucosyl-1,2-diacylglycerol <=> Diglucosyldiacylglycerol. 3-D-Glucosyl-1,2-diacylglycerol + UDP-glucose <=> Diglucosyldiacylglycerol + UDP (R04377, EC 2.4.1.315). Catalysed by processive 1,2-diacylglycerol beta-glucosyltransferase: ugtP.
Diglucosyldiacylglycerol <=> Glycerophosphoglycoglycerolipid. Phosphatidylglycerol + Diglucosyldiacylglycerol <=> 1,2-Diacyl-sn-glycerol + Glycerophosphoglycoglycerolipid (R05081, EC 2.7.8.20). Catalysed by lipoteichoic acid synthase: SAI1T1_2005560.
alpha-Kojibiosyldiacylglycerol <=> Glycerophosphoglycoglycerolipid. Phosphatidylglycerol + alpha-Kojibiosyldiacylglycerol <=> 1,2-Diacyl-sn-glycerol + Glycerophosphoglycoglycerolipid (R10849, EC 2.7.8.20). Catalysed by lipoteichoic acid synthase: SAI1T1_2005560.
N-Acetyl-D-glucosamine 6-phosphate <=> D-Glucosamine 6-phosphate. N-Acetyl-D-glucosamine 6-phosphate + H2O <=> D-Glucosamine 6-phosphate + Acetate (R02059, EC 3.5.1.25). Catalysed by N-acetylglucosamine-6-phosphate deacetylase: nagA (SAI1T1_2005410).
N-Acetyl-D-glucosamine 6-phosphate <=> N-Acetyl-D-mannosamine 6-phosphate (R02087, EC 5.1.3.9). Catalysed by N-acylglucosamine-6-phosphate 2-epimerase: SAI1T1_2002440.
N-Acetyl-D-glucosamine 6-phosphate <=> N-Acetylmuramic acid 6-phosphate. (R)-Lactate + N-Acetyl-D-glucosamine 6-phosphate <=> N-Acetylmuramic acid 6-phosphate + H2O (R08555, EC 4.2.1.126). Catalysed by N-acetylmuramic acid 6-phosphate etherase: murQ (SAI1T1_2001410).
CDP-diacylglycerol <=> Phosphatidylglycerophosphate. CDP-diacylglycerol + sn-Glycerol 3-phosphate <=> CMP + Phosphatidylglycerophosphate (R01801, EC 2.7.8.5). Catalysed by CDP-diacylglycerol---glycerol-3-phosphate 3-phosphatidyltransferase: SAI1T1_2009220.
Cardiolipin <=> Phosphatidylglycerol. 2 Phosphatidylglycerol <=> Cardiolipin + Glycerol (R07390, EC 2.7.8.-). Catalysed by cardiolipin synthase A/B: cls1 (SAI1T1_2009450), cls (SAI1T1_2015380).
D-Glucose 6-phosphate <=> D-Glucose. ATP + D-Glucose <=> ADP + D-Glucose 6-phosphate (R00299, EC 2.7.1.2). Catalysed by glucokinase: glcK.
D-Glucose 6-phosphate <=> D-Fructose 6-phosphate (R00771, EC 5.3.1.9). Catalysed by glucose-6-phosphate isomerase: SAI1T1_2006730.
D-Ornithine <=> 5-Amino-2-oxopentanoic acid. D-Ornithine + 2-Oxo acid <=> 5-Amino-2-oxopentanoic acid + D-Amino acid (R02459, EC 2.6.1.21). Catalysed by D-alanine transaminase: SAI1T1_2012850.
Glutathione <=> Cys-Gly. Glutathione + H2O <=> Cys-Gly + L-Glutamate (R00494, EC 3.4.19.13). Catalysed by gamma-glutamyltranspeptidase / glutathione hydrolase: SAI1T1_2001560.
Cys-Gly <=> Glycine + L-Cysteine. Cys-Gly + H2O <=> L-Cysteine + Glycine (R00899, EC 3.4.11.1). Catalysed by leucyl aminopeptidase: ampA (SAI1T1_2006590).
Glutathione <=> (5-L-Glutamyl)-L-amino acid. Glutathione + L-Amino acid <=> Cys-Gly + (5-L-Glutamyl)-L-amino acid (R01262, EC 2.3.2.2). Catalysed by gamma-glutamyltranspeptidase / glutathione hydrolase: SAI1T1_2001560.
R-S-Glutathione <=> R-S-Cysteinylglycine. R-S-Glutathione + H2O <=> R-S-Cysteinylglycine + L-Glutamate (R03916, EC 2.3.2.2). Catalysed by gamma-glutamyltranspeptidase / glutathione hydrolase: SAI1T1_2001560.
R-S-Cysteinylglycine <=> S-Substituted L-cysteine. R-S-Cysteinylglycine + H2O <=> S-Substituted L-cysteine + Glycine (R04951, EC 3.4.11.1). Catalysed by leucyl aminopeptidase: ampA.
Glutathione disulfide <=> Glutathione. 2 Glutathione + NADP+ <=> Glutathione disulfide + NADPH + H+ (R00115, EC 1.8.1.7). Catalysed by glutathione reductase (NADPH): SAI1T1_10220.
Glutathione disulfide <=> Glutathione. Hydrogen peroxide + 2 Glutathione <=> Glutathione disulfide + 2 H2O (R00274, EC 1.11.1.9). Catalysed by glutathione peroxidase: bsaA (SAI1T1_2009390), SAI1T1_2019590.
Nitroalkane <=> Nitrite. Ethylnitronate + Oxygen + Reduced FMN <=> Acetaldehyde + Nitrite + FMN + H2O (R00025, EC 1.13.12.16). Catalysed by nitronate monooxygenase: SAI1T1_2006460.
L-Asparagine <=> L-Aspartate. L-Asparagine + H2O <=> L-Aspartate + Ammonia (R00485, EC 3.5.1.1). Catalysed by L-asparaginase: ansA (SAI1T1_2010690).
ITP <=> IMP. ITP + H2O <=> IMP + Diphosphate (R00720, EC 3.6.1.66). Catalysed by XTP/dITP diphosphohydrolase: SAI1T1_2008200.
ITP <=> IDP. ATP + IDP <=> ADP + ITP (R00722, EC 2.7.4.6). Catalysed by nucleoside-diphosphate kinase: ndk.
Ethanol <=> Acetaldehyde. Ethanol + NAD+ <=> Acetaldehyde + NADH + H+ (R00754, EC 1.1.1.1). Catalysed by acetaldehyde dehydrogenase / alcohol dehydrogenase: adhE; alcohol dehydrogenase, propanol-preferring: SAI1T1_2004670.
D-Sorbitol <=> D-Fructose. D-Sorbitol + NAD+ <=> D-Fructose + NADH + H+ (R00875, EC 1.1.1.14). Catalysed by L-iditol 2-dehydrogenase: SAI1T1_2001900, SAI1T1_2001910.
D-Ribose <=> D-Ribose 5-phosphate. ATP + D-Ribose <=> ADP + D-Ribose 5-phosphate (R01051, EC 2.7.1.15). Catalysed by ribokinase: rbsK (SAI1T1_2002080).
ADP-ribose <=> D-Ribose 5-phosphate. ADP-ribose + H2O <=> AMP + D-Ribose 5-phosphate (R01054, EC 3.6.1.13, 3.6.1.-). Catalysed by ADP-ribose diphosphatase: SAI1T1_2010880.
Butanal <=> Butanoyl-CoA. Butanal + CoA + NAD+ <=> Butanoyl-CoA + NADH + H+ (R01172, EC 1.2.1.10). Catalysed by acetaldehyde dehydrogenase / alcohol dehydrogenase: adhE.
2-Oxosuccinamate <=> Oxaloacetate. 2-Oxosuccinamate + H2O <=> Oxaloacetate + Ammonia (R00348, EC 3.5.1.3). Catalysed by omega-amidase: SAI1T1_2014930.
Acyl-[acyl-carrier protein] <=> trans-2,3-Dehydroacyl-[acyl-carrier protein]. Acyl-[acyl-carrier protein] + NADP+ <=> trans-2,3-Dehydroacyl-[acyl-carrier protein] + NADPH + H+ (R01404, EC 1.3.1.10). Catalysed by enoyl-[acyl-carrier protein] reductase I: fabI.
Deoxycytidine <=> dCMP. ATP + Deoxycytidine <=> ADP + dCMP (R01666, EC 2.7.1.74). Catalysed by deoxyadenosine/deoxycytidine kinase: SAI1T1_1004270.
(R)-S-Lactoylglutathione <=> (R)-Lactate. (R)-S-Lactoylglutathione + H2O <=> Glutathione + (R)-Lactate (R01736, EC 3.1.2.6). Catalysed by hydroxyacylglutathione hydrolase: SAI1T1_2000360, SAI1T1_2000460, SAI1T1_2011210.
O-Acetyl-L-homoserine <=> L-Homoserine. Acetyl-CoA + L-Homoserine <=> CoA + O-Acetyl-L-homoserine (R01776, EC 2.3.1.31). Catalysed by homoserine O-acetyltransferase/O-succinyltransferase: SAI1T1_2000100.
O-Acetyl-L-homoserine <=> L-Homocysteine. O-Acetyl-L-homoserine + Thiosulfate + Thioredoxin + H+ <=> L-Homocysteine + Sulfite + Thioredoxin disulfide + Acetate (R02026). Catalysed by cystathionine gamma-synthase: SAI1T1_2002770.
Imidazole-4-acetaldehyde <=> Imidazole-4-acetate. Imidazole-4-acetaldehyde + NAD+ + H2O <=> Imidazole-4-acetate + NADH + H+ (R04065, EC 1.2.1.3). Catalysed by aldehyde dehydrogenase (NAD+): SAI1T1_2001200, aldA.
D-Mannitol 1-phosphate <=> D-Fructose 6-phosphate. D-Mannitol 1-phosphate + NAD+ <=> D-Fructose 6-phosphate + NADH + H+ (R00758, EC 1.1.1.17). Catalysed by mannitol-1-phosphate 5-dehydrogenase: mtlD (SAI1T1_2015940).
Nicotinamide-beta-riboside <=> Nicotinamide. Nicotinamide-beta-riboside + Orthophosphate <=> Nicotinamide + alpha-D-Ribose 1-phosphate (R02294, EC 2.4.2.1). Catalysed by purine-nucleoside phosphorylase: SAI1T1_2000910, deoD.
Nicotinamide D-ribonucleotide <=> NAD+. ATP + Nicotinamide D-ribonucleotide <=> Diphosphate + NAD+ (R00137, EC 2.7.7.18). Catalysed by nicotinate-nucleotide adenylyltransferase: nadD.
Deoxyuridine <=> dUMP. ATP + Deoxyuridine <=> ADP + dUMP (R02099, EC 2.7.1.21). Catalysed by thymidine kinase: tdk.
Deoxyuridine <=> Uracil. Deoxyuridine + Orthophosphate <=> Uracil + 2-Deoxy-D-ribose 1-phosphate (R02484, EC 2.4.2.2, 2.4.2.1). Catalysed by pyrimidine-nucleoside phosphorylase: pdp; purine-nucleoside phosphorylase: SAI1T1_2000910, deoD.
Mannitol <=> D-Mannitol 1-phosphate. Protein N(pi)-phospho-L-histidine + Mannitol <=> Protein histidine + D-Mannitol 1-phosphate (R02704, EC 2.7.1.197). Catalysed by mannitol PTS system EIICBA or EIICB component: mtlA (SAI1T1_2015920).
beta-D-Fructose 6-phosphate <=> alpha-D-Glucose 6-phosphate. alpha-D-Glucose 6-phosphate <=> beta-D-Fructose 6-phosphate (R02740, EC 5.3.1.9). Catalysed by glucose-6-phosphate isomerase: SAI1T1_2006730.
2-Deoxy-D-ribose 1-phosphate <=> 2-Deoxy-D-ribose 5-phosphate (R02749, EC 5.4.2.7). Catalysed by phosphopentomutase: drm.
2-Deoxy-D-ribose 5-phosphate <=> D-Glyceraldehyde 3-phosphate. 2-Deoxy-D-ribose 5-phosphate <=> D-Glyceraldehyde 3-phosphate + Acetaldehyde (R01066, EC 4.1.2.4). Catalysed by deoxyribose-phosphate aldolase: deoC1 (SAI1T1_2000930), deoC2 (SAI1T1_2015760).
2-Deoxy-D-ribose 5-phosphate <=> Deoxyribose. 2-Deoxy-D-ribose 5-phosphate + ADP <=> Deoxyribose + ATP (R02750, EC 2.7.1.15). Catalysed by ribokinase: rbsK.
3-Oxoacyl-[acyl-carrier protein] <=> (3R)-3-Hydroxyacyl-[acyl-carrier protein]. (3R)-3-Hydroxyacyl-[acyl-carrier protein] + NADP+ <=> 3-Oxoacyl-[acyl-carrier protein] + NADPH + H+ (R02767, EC 1.1.1.100). Catalysed by 3-oxoacyl-[acyl-carrier protein] reductase: fabG, SAI1T1_2009200.
UDP-N-acetylmuramoyl-L-alanine <=> UDP-N-acetylmuramoyl-L-alanyl-D-glutamate. ATP + UDP-N-acetylmuramoyl-L-alanine + D-Glutamate <=> ADP + Orthophosphate + UDP-N-acetylmuramoyl-L-alanyl-D-glutamate (R02783, EC 6.3.2.9). Catalysed by UDP-N-acetylmuramoylalanine--D-glutamate ligase: murD (SAI1T1_2008390).
UDP-N-acetylmuramoyl-L-alanyl-D-glutamate <=> UDP-N-acetylmuramoyl-L-alanyl-gamma-D-glutamyl-L-lysine. ATP + UDP-N-acetylmuramoyl-L-alanyl-D-glutamate + L-Lysine <=> ADP + Orthophosphate + UDP-N-acetylmuramoyl-L-alanyl-gamma-D-glutamyl-L-lysine (R02786, EC 6.3.2.7). Catalysed by UDP-N-acetylmuramoyl-L-alanyl-D-glutamate-L-lysine ligase: SAI1T1_2007200.
UDP-N-acetylmuramoyl-L-alanyl-gamma-D-glutamyl-L-lysine <=> UDPMurNAc(oyl-L-Ala-D-gamma-Glu-L-Lys-D-Ala-D-Ala). ATP + UDP-N-acetylmuramoyl-L-alanyl-gamma-D-glutamyl-L-lysine + D-Alanyl-D-alanine <=> ADP + Orthophosphate + UDPMurNAc(oyl-L-Ala-D-gamma-Glu-L-Lys-D-Ala-D-Ala) (R04573, EC 6.3.2.10). Catalysed by UDP-N-acetylmuramoyl-tripeptide--D-alanyl-D-alanine ligase: SAI1T1_2000420, murF.
UDPMurNAc(oyl-L-Ala-D-gamma-Glu-L-Lys-D-Ala-D-Ala) <=> MurAc(oyl-L-Ala-D-gamma-Glu-L-Lys-D-Ala-D-Ala)-diphospho-undecaprenol. UDPMurNAc(oyl-L-Ala-D-gamma-Glu-L-Lys-D-Ala-D-Ala) + di-trans,poly-cis-Undecaprenyl phosphate <=> UMP + MurAc(oyl-L-Ala-D-gamma-Glu-L-Lys-D-Ala-D-Ala)-diphospho-undecaprenol (R05629, EC 2.7.8.13). Catalysed by phospho-N-acetylmuramoyl-pentapeptide-transferase: mraY.
MurAc(oyl-L-Ala-D-gamma-Glu-L-Lys-D-Ala-D-Ala)-diphospho-undecaprenol <=> Undecaprenyl-diphospho-N-acetylmuramoyl-(N-acetylglucosamine)-L-alanyl-gamma-D-glutamyl-L-lysyl-D-alanyl-D-alanine. MurAc(oyl-L-Ala-D-gamma-Glu-L-Lys-D-Ala-D-Ala)-diphospho-undecaprenol + UDP-N-acetyl-alpha-D-glucosamine <=> Undecaprenyl-diphospho-N-acetylmuramoyl-(N-acetylglucosamine)-L-alanyl-gamma-D-glutamyl-L-lysyl-D-alanyl-D-alanine + UDP (R05662, EC 2.4.1.227). Catalysed by UDP-N-acetylglucosamine--N-acetylmuramyl-(pentapeptide) pyrophosphoryl-undecaprenol N-acetylglucosamine transferase: murG.
Undecaprenyl-diphospho-N-acetylmuramoyl-(N-acetylglucosamine)-L-alanyl-gamma-D-glutamyl-L-lysyl-D-alanyl-D-alanine <=> Undecaprenyl-diphospho-N-acetylmuramoyl-(N-acetylglucosamine)-L-alanyl-D-isoglutaminyl-L-lysyl-D-alanyl-D-alanine. ATP + Undecaprenyl-diphospho-N-acetylmuramoyl-(N-acetylglucosamine)-L-alanyl-gamma-D-glutamyl-L-lysyl-D-alanyl-D-alanine + Ammonia <=> ADP + Orthophosphate + Undecaprenyl-diphospho-N-acetylmuramoyl-(N-acetylglucosamine)-L-alanyl-D-isoglutaminyl-L-lysyl-D-alanyl-D-alanine (R05030, EC 6.3.5.13). Catalysed by lipid II isoglutaminyl synthase (glutamine-hydrolysing): SAI1T1_2014320; lipid II isoglutaminyl synthase (glutamine-hydrolysing): SAI1T1_2014330.
Undecaprenyl-diphospho-N-acetylmuramoyl-(N-acetylglucosamine)-L-alanyl-D-isoglutaminyl-L-lysyl-D-alanyl-D-alanine <=> Undecaprenyl-diphospho-N-acetylmuramoyl-(N-acetylglucosamine)-L-alanyl-D-isoglutaminyl-L-lysyl-(glycyl)-D-alanyl-D-alanine. Glycyl-tRNA(Gly) + Undecaprenyl-diphospho-N-acetylmuramoyl-(N-acetylglucosamine)-L-alanyl-D-isoglutaminyl-L-lysyl-D-alanyl-D-alanine <=> tRNA(Gly) + Undecaprenyl-diphospho-N-acetylmuramoyl-(N-acetylglucosamine)-L-alanyl-D-isoglutaminyl-L-lysyl-(glycyl)-D-alanyl-D-alanine (R08776, EC 2.3.2.16). Catalysed by peptidoglycan pentaglycine glycine transferase (the first glycine): SAI1T1_2016700.
Undecaprenyl-diphospho-N-acetylmuramoyl-(N-acetylglucosamine)-L-alanyl-D-isoglutaminyl-L-lysyl-(glycyl)-D-alanyl-D-alanine <=> Undecaprenyl-diphospho-N-acetylmuramoyl-(N-acetylglucosamine)-L-alanyl-D-isoglutaminyl-L-lysyl-(glycyl)3-D-alanyl-D-alanine. 2 Glycyl-tRNA(Gly) + Undecaprenyl-diphospho-N-acetylmuramoyl-(N-acetylglucosamine)-L-alanyl-D-isoglutaminyl-L-lysyl-(glycyl)-D-alanyl-D-alanine <=> 2 tRNA(Gly) + Undecaprenyl-diphospho-N-acetylmuramoyl-(N-acetylglucosamine)-L-alanyl-D-isoglutaminyl-L-lysyl-(glycyl)3-D-alanyl-D-alanine (R08777, EC 2.3.2.17). Catalysed by peptidoglycan pentaglycine glycine transferase (the second and third glycine): SAI1T1_2009890.
Undecaprenyl-diphospho-N-acetylmuramoyl-(N-acetylglucosamine)-L-alanyl-D-isoglutaminyl-L-lysyl-(glycyl)3-D-alanyl-D-alanine <=> Undecaprenyl-diphospho-N-acetylmuramoyl-(N-acetylglucosamine)-L-alanyl-D-isoglutaminyl-L-lysyl-(glycyl)5-D-alanyl-D-alanine. 2 Glycyl-tRNA(Gly) + Undecaprenyl-diphospho-N-acetylmuramoyl-(N-acetylglucosamine)-L-alanyl-D-isoglutaminyl-L-lysyl-(glycyl)3-D-alanyl-D-alanine <=> 2 tRNA(Gly) + Undecaprenyl-diphospho-N-acetylmuramoyl-(N-acetylglucosamine)-L-alanyl-D-isoglutaminyl-L-lysyl-(glycyl)5-D-alanyl-D-alanine (R08778, EC 2.3.2.18). Catalysed by peptidoglycan pentaglycine glycine transferase (the fourth and fifth glycine): femB (SAI1T1_2009900).
XTP <=> Xanthosine 5'-phosphate. XTP + H2O <=> Xanthosine 5'-phosphate + Diphosphate (R02720, EC 3.6.1.66). Catalysed by XTP/dITP diphosphohydrolase: SAI1T1_2008200.
Pantetheine <=> Pantetheine 4'-phosphate. ATP + Pantetheine <=> ADP + Pantetheine 4'-phosphate (R02971, EC 2.7.1.33). Catalysed by type II pantothenate kinase: coaW.
3-Mercaptolactate <=> Mercaptopyruvate. 3-Mercaptolactate + NAD+ <=> Mercaptopyruvate + NADH + H+ (R03104, EC 1.1.1.27). Catalysed by L-lactate dehydrogenase: ldh, ldh2.
UDP-N-acetylmuramoyl-L-alanine <=> UDP-N-acetylmuramate. ATP + UDP-N-acetylmuramate + L-Alanine <=> ADP + Orthophosphate + UDP-N-acetylmuramoyl-L-alanine (R03193, EC 6.3.2.8). Catalysed by UDP-N-acetylmuramate--alanine ligase: murC (SAI1T1_2012770).
O-Acetyl-L-homoserine <=> L-Cystathionine. O-Acetyl-L-homoserine + L-Cysteine <=> L-Cystathionine + Acetate (R03217, EC 2.5.1.48). Catalysed by cystathionine gamma-synthase: SAI1T1_2002770.
4-Trimethylammoniobutanal <=> 4-Trimethylammoniobutanoate. 4-Trimethylammoniobutanal + NAD+ + H2O <=> 4-Trimethylammoniobutanoate + NADH + H+ (R03283, EC 1.2.1.3). Catalysed by aldehyde dehydrogenase (NAD+): SAI1T1_2001200, aldA.
2',3'-Cyclic AMP <=> 3'-AMP. 2',3'-Cyclic AMP + H2O <=> 3'-AMP (R03537, EC 3.1.4.16). Catalysed by 2',3'-cyclic-nucleotide 2'-phosphodiesterase / 3'-nucleotidase: SAI1T1_2001000; 2',3'-cyclic-nucleotide 2'-phosphodiesterase: SAI1T1_2009260.
3'-AMP <=> Adenosine. 3'-AMP + H2O <=> Adenosine + Orthophosphate (R01562, EC 3.1.3.6). Catalysed by 2',3'-cyclic-nucleotide 2'-phosphodiesterase / 3'-nucleotidase: SAI1T1_2001000.
2',3'-Cyclic UMP <=> 3'-UMP. 2',3'-Cyclic UMP + H2O <=> 3'-UMP (R03538, EC 3.1.4.16). Catalysed by 2',3'-cyclic-nucleotide 2'-phosphodiesterase / 3'-nucleotidase: SAI1T1_2001000; 2',3'-cyclic-nucleotide 2'-phosphodiesterase: SAI1T1_2009260.
3'-UMP <=> Uridine. 3'-UMP + H2O <=> Uridine + Orthophosphate (R01877, EC 3.1.3.6). Catalysed by 2',3'-cyclic-nucleotide 2'-phosphodiesterase / 3'-nucleotidase: SAI1T1_2001000.
Carbamate <=> Carbamoyl phosphate. ATP + Carbamate <=> ADP + Carbamoyl phosphate (R01395, EC 2.7.2.2, 6.3.5.5). Catalysed by carbamate kinase: SAI1T1_2008300, arcC2; carbamoyl-phosphate synthase large subunit: carB; carbamoyl-phosphate synthase small subunit: pyrAA.
L-Selenocysteine <=> L-Alanine + Hydrogen selenide. L-Selenocysteine + Reduced acceptor <=> Hydrogen selenide + L-Alanine + Acceptor (R03599, EC 4.4.1.16). Catalysed by cysteine desulfurase / selenocysteine lyase: sufS (SAI1T1_2006410).
Glutaminyl-tRNA <=> L-Glutamyl-tRNA(Gln). Glutaminyl-tRNA + L-Glutamate + Orthophosphate + ADP <=> L-Glutamyl-tRNA(Gln) + L-Glutamine + ATP + H2O (R03905, EC 6.3.5.7). Catalysed by aspartyl-tRNA(Asn)/glutamyl-tRNA(Gln) amidotransferase subunit A: gatA (SAI1T1_2014410); aspartyl-tRNA(Asn)/glutamyl-tRNA(Gln) amidotransferase subunit B: gatB (SAI1T1_2014400).
L-Glutamyl-tRNA(Gln) <=> L-Glutamate. ATP + L-Glutamate + tRNA(Gln) <=> AMP + Diphosphate + L-Glutamyl-tRNA(Gln) (R03651, EC 6.1.1.24). Catalysed by nondiscriminating glutamyl-tRNA synthetase: gltX.
2',3'-Cyclic CMP <=> 3'-CMP. 2',3'-Cyclic CMP + H2O <=> 3'-CMP (R03929, EC 3.1.4.16). Catalysed by 2',3'-cyclic-nucleotide 2'-phosphodiesterase / 3'-nucleotidase: SAI1T1_2001000; 2',3'-cyclic-nucleotide 2'-phosphodiesterase: SAI1T1_2009260.
3'-CMP <=> Cytidine. 3'-CMP + H2O <=> Cytidine + Orthophosphate (R02370, EC 3.1.3.6). Catalysed by 2',3'-cyclic-nucleotide 2'-phosphodiesterase / 3'-nucleotidase: SAI1T1_2001000.
5-Hydroxyindoleacetaldehyde <=> 5-Hydroxyindoleacetate. 5-Hydroxyindoleacetaldehyde + NAD+ + H2O <=> 5-Hydroxyindoleacetate + H+ + NADH (R04903, EC 1.2.1.3). Catalysed by aldehyde dehydrogenase (NAD+): SAI1T1_2001200, aldA.
L-Selenocysteine <=> L-Selenocystathionine. O-Phosphorylhomoserine + L-Selenocysteine <=> L-Selenocystathionine + Orthophosphate (R04944, EC 2.5.1.48). Catalysed by cystathionine gamma-synthase: SAI1T1_2002770.
L-Selenocystathionine <=> Selenohomocysteine. L-Selenocystathionine + H2O <=> Selenohomocysteine + Ammonia + Pyruvate (R04941, EC 4.4.1.13). Catalysed by cysteine-S-conjugate beta-lyase: SAI1T1_2002760.
Selenohomocysteine <=> L-Selenomethionine. Selenohomocysteine + 5-Methyltetrahydropteroyltri-L-glutamate <=> L-Selenomethionine + Tetrahydropteroyltri-L-glutamate (R09365, EC 2.1.1.13, 2.1.1.14). Catalysed by 5-methyltetrahydropteroyltriglutamate--homocysteine methyltransferase: metE; methionine synthase / methylenetetrahydrofolate reductase (NADH): SAI1T1_2002750.
L-Selenomethionine <=> Selenomethionyl-tRNA(Met). ATP + L-Selenomethionine + tRNA(Met) <=> AMP + Diphosphate + Selenomethionyl-tRNA(Met) (R04773, EC 6.1.1.10). Catalysed by methionyl-tRNA synthetase: metS (SAI1T1_2003640).
L-Selenocysteine <=> L-Selenocystathionine. O-Succinyl-L-homoserine + L-Selenocysteine <=> L-Selenocystathionine + Succinate (R04946, EC 2.5.1.48). Catalysed by cystathionine gamma-synthase: SAI1T1_2002770.
2',3'-Cyclic GMP <=> Guanosine 3'-phosphate. 2',3'-Cyclic GMP + H2O <=> Guanosine 3'-phosphate (R05135, EC 3.1.4.16). Catalysed by 2',3'-cyclic-nucleotide 2'-phosphodiesterase / 3'-nucleotidase: SAI1T1_2001000; 2',3'-cyclic-nucleotide 2'-phosphodiesterase: SAI1T1_2009260.
Guanosine 3'-phosphate <=> Guanosine. Guanosine 3'-phosphate + H2O <=> Guanosine + Orthophosphate (R02148, EC 3.1.3.6). Catalysed by 2',3'-cyclic-nucleotide 2'-phosphodiesterase / 3'-nucleotidase: SAI1T1_2001000.
trans-3-Chloroacrylic acid <=> trans-3-Chloroallyl aldehyde. trans-3-Chloroallyl aldehyde + H2O <=> trans-3-Chloroacrylic acid + 2 H+ (R05237, EC 1.2.1.3). Catalysed by aldehyde dehydrogenase (NAD+): SAI1T1_2001200, aldA.
trans-3-Chloroallyl aldehyde <=> trans-3-Chloro-2-propene-1-ol. trans-3-Chloro-2-propene-1-ol + NAD+ <=> trans-3-Chloroallyl aldehyde + NADH + H+ (R05233, EC 1.1.1.1). Catalysed by acetaldehyde dehydrogenase / alcohol dehydrogenase: adhE; alcohol dehydrogenase, propanol-preferring: SAI1T1_2004670.
cis-3-Chloroacrylic acid <=> cis-3-Chloroallyl aldehyde. cis-3-Chloroallyl aldehyde + H2O <=> cis-3-Chloroacrylic acid + 2 H+ (R05238, EC 1.2.1.3). Catalysed by aldehyde dehydrogenase (NAD+): SAI1T1_2001200, aldA.
cis-3-Chloroallyl aldehyde <=> cis-3-Chloro-2-propene-1-ol. cis-3-Chloro-2-propene-1-ol + NAD+ <=> cis-3-Chloroallyl aldehyde + NADH + H+ (R05234, EC 1.1.1.1). Catalysed by acetaldehyde dehydrogenase / alcohol dehydrogenase: adhE; alcohol dehydrogenase, propanol-preferring: SAI1T1_2004670.
Chloroacetic acid <=> Chloroacetaldehyde. Chloroacetaldehyde + NAD+ + H2O <=> Chloroacetic acid + NADH + H+ (R05286, EC 1.2.1.3). Catalysed by aldehyde dehydrogenase (NAD+): SAI1T1_2001200, aldA.
4-Chlorocatechol <=> 5-Chloro-2-hydroxymuconic semialdehyde. 4-Chlorocatechol + Oxygen <=> 5-Chloro-2-hydroxymuconic semialdehyde (R05406, EC 1.13.11.2). Catalysed by catechol 2,3-dioxygenase: SAI1T1_2018770.
L-Allothreonine <=> Glycine. L-Allothreonine <=> Glycine + Acetaldehyde (R06171, EC 4.1.2.48). Catalysed by threonine aldolase: gLY1.
(R)-Lipoate <=> Lipoyl-AMP. ATP + (R)-Lipoate <=> Diphosphate + Lipoyl-AMP (R07770, EC 6.3.1.20). Catalysed by lipoate---protein ligase: SAI1T1_2002520, SAI1T1_2007290.
(S)-2-Aminobutanoate <=> 2-Oxobutanoate. (S)-2-Aminobutanoate + 2-Oxoglutarate <=> 2-Oxobutanoate + L-Glutamate (R10991, EC 2.6.1.42). Catalysed by branched-chain amino acid aminotransferase: ilvE.
(R)-Lipoate <=> Enzyme N6-(lipoyl)lysine. ATP + (R)-Lipoate + [Lipoyl-carrier protein]-L-lysine <=> Protein N6-(lipoyl)lysine + AMP + Diphosphate (R11143, EC 6.3.1.20). Catalysed by lipoate---protein ligase: SAI1T1_2002520, SAI1T1_2007290.
Acyl-[acyl-carrier protein] <=> Acyl phosphate. Acyl-[acyl-carrier protein] + Orthophosphate <=> Acyl phosphate + Acyl-carrier protein (R12240, EC 2.3.1.274). Catalysed by phosphate acyltransferase: plsX (SAI1T1_2008760).
(R)-Lipoate <=> Lipoylprotein. ATP + (R)-Lipoate + Glycine cleavage system H <=> Lipoylprotein + AMP + Diphosphate (R12433, EC 6.3.1.20). Catalysed by lipoate---protein ligase: SAI1T1_2002520, SAI1T1_2007290.
Dihydrolipoate <=> Dihydrolipoyl-AMP. ATP + Dihydrolipoate <=> Dihydrolipoyl-AMP + Diphosphate (R12434). Catalysed by lipoate---protein ligase: SAI1T1_2002520, SAI1T1_2007290.
Acyl-[acyl-carrier protein] + Malonyl-[acyl-carrier protein] <=> 3-Oxoacyl-[acyl-carrier protein] + CO2 + Acyl-carrier protein (R02768, EC 2.3.1.179). Catalysed by 3-oxoacyl-[acyl-carrier-protein] synthase II: SAI1T1_2006900.

Other genes on the map:
atpB (SAI1T1_2015530): ATP synthase subunit a [K02108]
atpF (SAI1T1_2015520): ATP synthase subunit b [K02109]
atpA (SAI1T1_2015500): ATP synthase subunit alpha [K02111; EC 7.1.2.2, 7.2.2.1]
atpD (SAI1T1_2015480): ATP synthase subunit beta [K02112; EC 7.1.2.2, 7.2.2.1]
atpH (SAI1T1_2015510): ATP synthase subunit delta [K02113]
atpG (SAI1T1_2015490): ATP synthase gamma chain [K02115]
mecA (SAI1T1_2000270): Penicillin-binding protein 2 prime [K02545; EC 3.4.16.4]
nagB (SAI1T1_2004390): Glucosamine-6-phosphate deaminase [K02564; EC 3.5.99.6]
SAI1T1_2006570: Pyridine nucleotide-disulfide oxidoreductase [K03885; EC 1.6.5.9]
SAI1T1_2006580: FAD-dependent pyridine nucleotide-disulphide oxidoreductase [K03885; EC 1.6.5.9]
SAI1T1_2014190: Putative Monofunctional biosynthetic peptidoglycan transglycosylase [K04478; EC 2.4.99.28]
pbp2 (SAI1T1_2010460): Glycosyl transferase, family 51 [K05366; EC 2.4.99.28, 3.4.16.4]
pbp4 (SAI1T1_2004950): Penicillin binding protein 4 [K07258; EC 3.4.16.4]
SAI1T1_2019050: N-succinyldiaminopimelate aminotransferase [K08969; EC 2.6.1.117]
sgtA (SAI1T1_2012670): Probable transglycosylase [K12551; EC 2.4.99.28]
pbpA (SAI1T1_2008370): Penicillin-binding protein 1 [K12552; EC 3.4.-.-]
pbp3 (SAI1T1_2011250): Penicillin-binding protein 3 [K12553; EC 3.4.-.-]
SAI1T1_2005470: Putative membrane protein [K16937; EC 1.8.5.2]

This pathway is Metabolic pathways - Staphylococcus aureus subsp. aureus ST228/10388 (MRSA).
KEGG pathway saut01100

Modules complete in this genome:
Cysteine biosynthesis, serine => cysteine (M00021)
Shikimate pathway, phosphoenolpyruvate + erythrose-4P => chorismate (M00022)
C10-C20 isoprenoid biosynthesis, bacteria (M00364)
Adenine ribonucleotide biosynthesis, IMP => ADP,ATP (M00049)
Guanine ribonucleotide biosynthesis, IMP => GDP,GTP (M00050)
Pyrimidine ribonucleotide biosynthesis, UMP => UDP/UTP,CDP/CTP (M00052)
Deoxyribonucleotide biosynthesis, ADP/GDP/CDP/UDP => dATP/dGTP/dCTP/dUTP (M00053)
beta-Oxidation, acyl-CoA synthesis (M00086)
C1-unit interconversion, prokaryotes (M00140)
Formaldehyde assimilation, ribulose monophosphate pathway (M00345)
Histidine degradation, histidine => N-formiminoglutamate => glutamate (M00045)
Citrate cycle, first carbon oxidation, oxaloacetate => 2-oxoglutarate (M00010)
Citrate cycle, second carbon oxidation, 2-oxoglutarate => oxaloacetate (M00011)
Glycolysis, core module involving three-carbon compounds (M00002)
Gluconeogenesis, oxaloacetate => fructose-6P (M00003)
Pentose phosphate pathway (Pentose phosphate cycle) (M00004)
PRPP biosynthesis, ribose-5P => PRPP (M00005)
Pentose phosphate pathway, oxidative phase, glucose-6P => ribulose-5P (M00006)
Glycolysis (Embden-Meyerhof pathway), glucose => pyruvate (M00001)
Pentose phosphate pathway, non-oxidative phase, fructose-6P => ribose-5P (M00007)
Citrate cycle (TCA cycle, Krebs cycle) (M00009)
Methionine biosynthesis, aspartate => homoserine => methionine (M00017)
Threonine biosynthesis, aspartate => homoserine => threonine (M00018)
Coenzyme A biosynthesis, pantothenate => CoA (M00120)
Biotin biosynthesis, pimeloyl-ACP/CoA => biotin (M00123)
UDP-Glc biosynthesis, Glc => UDP-Glc (M00549)
Betaine biosynthesis, choline => betaine (M00555)
Glycine cleavage system (M00621)
Biotin biosynthesis, BioW pathway, pimelate => pimeloyl-CoA => biotin (M00577)
Phosphate acetyltransferase-acetate kinase pathway, acetyl-CoA => acetate (M00579)
Pentose phosphate pathway, archaea, fructose-6P => ribose-5P (M00580)
Leucine biosynthesis, 2-oxoisovalerate => 2-oxoisocaproate (M00432)
Fatty acid biosynthesis, initiation (M00082)
Pyruvate oxidation, pyruvate => acetyl-CoA (M00307)
Arginine biosynthesis, ornithine => arginine (M00844)
Staphyloferrin B biosynthesis, L-serine => staphyloferrin B (M00875)
Staphyloferrin A biosynthesis, L-ornithine => staphyloferrin A (M00876)
Lipoic acid biosynthesis, animals and bacteria, octanoyl-ACP => dihydrolipoyl-H => dihydrolipoyl-E2 (M00883)
UDP-L-FucNAc biosynthesis, UDP-GlcNAc => UDP-L-FucNAc (M00923)
Staphylopine biosynthesis, L-histidine => staphylopine (M00949)
Proline degradation, proline => glutamate (M00970)
Proline metabolism (M00972)
Heme biosynthesis, bacteria, glutamyl-tRNA => coproporphyrin III => heme (M00926)
UDP-GlcNAc biosynthesis, prokaryotes, Fru-6P => UDP-GlcNAc (M00909)
Pyridoxal phosphate biosynthesis, R5P + glyceraldehyde-3P + glutamine => pyridoxal-P (M00916)
Thiamine salvage pathway, HMP/HET => TMP (M00899)
UDP-MurNAc biosynthesis, Fru-6P => UDP-MurNAc (M00995)
UDP-ManNAcA biosynthesis, UDP-GlcNAc => UDP-ManNAcA (M01014)
Staphyloxanthin biosynthesis, bacteria, farnesyl-PP => staphyloxanthin (M01038)
